Nitrogen cycle - Parageobacillus sp. KH3-4
KEGG pathway parg01310
Organism: Parageobacillus sp. KH3-4 (Prokaryotes > Bacteria > Bacilli > Parageobacillus)
The steps and any description are KEGG's general ones. This genome's genes are matched to them by orthology.
Class: Pathway map

## Denitrification, nitrate => nitrogen (module M00529, partly present)
1) Nitrate => Nitrite. Nitrite + Acceptor + H2O <=> Nitrate + Reduced acceptor (R00798, EC 1.7.99.-). Catalysed by nitrate reductase / nitrite oxidoreductase, alpha subunit: narG_1 (PspKH34_20410), narG_2 (PspKH34_29860); nitrate reductase / nitrite oxidoreductase, beta subunit: narH_1 (PspKH34_20420), narH_2 (PspKH34_29850); nitrate reductase gamma subunit: PspKH34_20440, narI (PspKH34_29830).
2) Nitrite => Nitric oxide. Nitric oxide + H2O + Ferricytochrome c <=> Nitrite + Ferrocytochrome c + H+ (R00783, EC 1.7.2.1). Catalysed by nitrite reductase (NO-forming): PspKH34_29880. Alternatively: Nitric oxide + H2O + Oxidized azurin <=> Nitrite + Reduced azurin + H+ (R00785, EC 1.7.2.1). Catalysed by nitrite reductase (NO-forming): PspKH34_29880.
3) Nitric oxide => Nitrous oxide. 2 Nitric oxide + 2 Ferrocytochrome c + 2 H+ <=> Nitrous oxide + 2 Ferricytochrome c + H2O (R00294, EC 1.7.2.5). Catalysed by nitric oxide reductase subunit B: PspKH34_29940.
4) Nitrous oxide => Nitrogen. Reaction R02804. No gene is listed for this step.

## Further reactions
  Nitrite => Ammonia. Ammonia + 2 H2O + 6 Oxidized ferredoxin <=> Nitrite + 6 Reduced ferredoxin + 6 H+ (R00790, EC 1.7.7.1). Catalysed by ferredoxin-nitrite reductase: PspKH34_34070.
  Nitrate => Nitrite. Nitrate + Hydroquinone <=> Nitrite + Quinone + H2O (R09497, EC 1.7.5.1). Catalysed by nitrate reductase / nitrite oxidoreductase, alpha subunit: narG_1, narG_2; nitrate reductase / nitrite oxidoreductase, beta subunit: narH_1, narH_2; nitrate reductase gamma subunit: PspKH34_20440, narI.
